AGORA2 Escherichia coli B7A: Thiamine metabolism
Organism: Escherichia coli B7A
10 reactions and 15 genes.

reaction | equation | compartment | EC | gene rule | PMID
AHMMPS: 4-amino-5-hydroxymethyl-2-methylpyrimidine synthetase | 5-amino-1-(5-phospho-D-ribosyl)imidazole + H2O → 4-Amino-5-hydroxymethyl-2-methylpyrimidine + glycolaldehyde + 0.5 O2 + phosphate | cytosol | - | L960_RS14100 | -
HMPK1: hydroxymethylpyrimidine kinase (ATP) | 4-Amino-5-hydroxymethyl-2-methylpyrimidine + ATP → 4-Amino-2-methyl-5-phosphomethylpyrimidine + ADP + H+ | cytosol | 2.7.1.49 | L960_RS24745 | -
PMPK: phosphomethylpyrimidine kinase | 4-Amino-2-methyl-5-phosphomethylpyrimidine + ATP → 2-Methyl-4-amino-5-hydroxymethylpyrimidine diphosphate + ADP | cytosol | 2.7.4.7 | L960_RS24745 | -
TMPPP: thiamine-phosphate diphosphorylase | 2-Methyl-4-amino-5-hydroxymethylpyrimidine diphosphate + 4-Methyl-5-(2-phosphoethyl)-thiazole + H+ → Diphosphate + Thiamin monophosphate | cytosol | 2.5.1.3 | L960_RS14105 | -
THMP: Thiamin Phosphatase | H2O + Thiamin monophosphate → phosphate + Thiamin | cytosol | 3.1.3.1, 3.1.3.100, 3.1.3.2 | - | -
TMK: thiamine kinase | ATP + Thiamin → ADP + H+ + Thiamin monophosphate | cytosol | 2.7.1.89 | L960_RS01565 or WP_001116548.1 | -
TMPK: thiamine-phosphate kinase | ATP + Thiamin monophosphate → ADP + Thiamine diphosphate | cytosol | 2.7.4.16 | WP_000742107.1 or L960_RS09765 | -
TMN: thiaminase | H2O + Thiamin → 4-Amino-5-hydroxymethyl-2-methylpyrimidine + 4-Methyl-5-(2-hydroxyethyl)-thiazole + H+ | cytosol | 3.5.99.2 | WP_001237072.1 or L960_RS08335 or WP_000766900.1 | -
AMPMS2: 4-amino-2-methyl-5-phosphomethylpyrimidine synthetase | 5-amino-1-(5-phospho-D-ribosyl)imidazole + H2O + NAD+ → 4-Amino-2-methyl-5-phosphomethylpyrimidine + 2 Formate + 3 H+ + NADH | cytosol | - | - | -
THZPSN: thiazole phosphate synthesis | ATP + L-cysteine + 1-deoxy-D-xylulose 5-phosphate + L-tyrosine → 4-Hydroxy-benzyl alcohol + 4-Methyl-5-(2-phosphoethyl)-thiazole + L-alanine + AMP + CO2 + H2O + H+ + Diphosphate | cytosol | - | L960_RS14110 and unknown genes and WP_000144575.1 and L960_RS14120 and (WP_001166232.1 or L960_RS14115) | -